Path2Models BMID000000141156: Retinol metabolism
Organism: Escherichia coli (strain SE11)
3 reactions and 3 genes.
The model assigns no subsystems; reactions are grouped by the KEGG pathway of their KEGG reaction, so a group may be only a fragment of its pathway. Arrows are two-way because the pipeline did not curate directions.

1. retinol:NAD+ oxidoreductase, EC 1.1.1.1, 1.1.1.105
   H(+) + NADH(2-) + retinal <-> all-trans-retinol + NAD(+)  (intracellular)
   Genes: ECSE_0381 or ECSE_1567
   KEGG R02124

2. retinol: NADP+ oxidoreductase, EC 1.1.1.-, 1.1.1.105, 1.1.1.300
   H(+) + retinal + NADPH <-> all-trans-retinol + NADP(+)  (intracellular)
   Genes: ECSE_0381 or ECSE_1567
   KEGG R08379

3. retinyl-palmitate palmitohydrolase, EC 3.1.1.-, 3.1.1.1, 3.1.1.13, 3.1.1.21, 3.1.1.3, 3.1.1.64
   H2O + all-trans-retinyl palmitate <-> H(+) + palmitate + all-trans-retinol  (intracellular)
   Genes: MetaCyc_GHUU_3745_MONOMER
   KEGG R02368

Genes: ECSE_0381, ECSE_1567, MetaCyc_GHUU_3745_MONOMER